Peptidoglycan biosynthesis in Acinetobacter baumannii TYTH-1
Subsystem of Path2Models BMID000000142674, a genome-scale metabolic model of Acinetobacter baumannii TYTH-1. It holds 14 reactions and 10 genes.
The model assigns no subsystems; reactions are grouped by the KEGG pathway of their KEGG reaction, so a group may be only a fragment of its pathway. Arrows are two-way because the pipeline did not curate directions.

1. UDP-N-acetylmuramoyl-L-alanyl-D-glutamyl-meso-2,6-diaminoheptanedioate:D-alanyl-D-alanine ligase(ADP-forming) (MNXR5251_i), EC 6.3.2.10, 6.3.2.15
   H(+) + UDP-N-acetylmuramoyl-L-alanyl-D-glutamyl-6-carboxy-L-lysyl-D-alanyl-D-alanine + ADP + phosphate <-> UDP-N-acetylmuramoyl-L-alanyl-D-gamma-glutamyl-meso-2,6-diaminoheptanedioate(4-) + ATP + D-alanyl-D-alanine  (intracellular)
   Genes: M3Q_3628

2. D-alanine:D-alanine ligase (ADP-forming) (MNXR614_i), EC 6.3.2.4
   H(+) + D-alanyl-D-alanine + ADP + phosphate <-> 2 D-alanine zwitterion + ATP  (intracellular)
   Genes: M3Q_71

3. UDP-N-acetylmuramoyl-L-alanyl-D-glutamyl-L-lysine:alanyl-D-alanine ligase (ADP-forming) (MNXR56012_i), EC 6.3.2.10
   H(+) + ADP + UDP-N-acetyl-alpha-D-muramoyl-L-alanyl-gamma-D-glutamyl-L-lysyl-D-alanyl-D-alanine + phosphate <-> ATP + D-alanyl-D-alanine + UDP-N-acetylmuramoyl-L-alanyl-D-gamma-glutamyl-L-lysine(3-)  (intracellular)
   Genes: M3Q_3628

4. UDP-N-acetylmuramoyl-L-alanyl-D-glutamate:(L)-meso-2,6-diaminoheptanedioate gamma-ligase (ADP-forming) (MNXR5186_i), EC 6.3.2.13
   H(+) + UDP-N-acetylmuramoyl-L-alanyl-D-gamma-glutamyl-meso-2,6-diaminoheptanedioate(4-) + ADP + phosphate <-> ATP + meso-2,6-diaminopimelic acid dizwitterion + UDP-N-acetylmuramoyl-L-alanyl-D-glutamate(4-)  (intracellular)
   Genes: M3Q_3629

5. UDP-N-acetylmuramoyl-L-alanine:D-glutamate ligase(ADP-forming) (MNXR5205_i), EC 6.3.2.9
   H(+) + ADP + phosphate + UDP-N-acetylmuramoyl-L-alanyl-D-glutamate(4-) <-> UDP-N-acetylmuramoyl-L-alaninate(3-) + ATP + D-glutamate  (intracellular)
   Genes: M3Q_511

6. UDP-N-acetylmuramate:L-alanine ligase (ADP-forming) (MNXR55986_i), EC 6.3.2.8
   H(+) + UDP-N-acetylmuramoyl-L-alaninate(3-) + ADP + phosphate <-> ATP + L-alanine zwitterion + UDP-N-acetyl-alpha-D-muramate  (intracellular)
   Genes: M3Q_72

7. UDP-N-acetylmuramate:NADP+ oxidoreductase (MNXR56251_i), EC 1.1.1.158
   H(+) + NADH(2-) + UDP-N-acetyl-3-O-(1-carboxylatovinyl)-alpha-D-glucosamine <-> UDP-N-acetyl-alpha-D-muramate + NAD(+)  (intracellular)
   Genes: M3Q_2492

8. UDP-N-acetylmuramate:NADP+ oxidoreductase (MNXR55988_i), EC 1.1.1.158
   H(+) + UDP-N-acetyl-3-O-(1-carboxylatovinyl)-alpha-D-glucosamine + NADPH <-> NADP(+) + UDP-N-acetyl-alpha-D-muramate  (intracellular)
   Genes: M3Q_2492

9. undecaprenyl-diphosphate phosphohydrolase (MNXR56541_i), EC 3.6.1.27
   H2O + Undecaprenyl diphosphate <-> H(+) + ditrans,octacis-undecaprenyl phosphate + phosphate  (intracellular)
   Genes: M3Q_3248

10. UDPMurAc(oyl-L-Ala-D-gamma-Glu-L-Lys-D-Ala-D-Ala):undecaprenyl-phosphate phospho-N-acetylmuramoyl-pentapeptide-transferase (MNXR59903_i), EC 2.7.8.13
   undecaprenyldiphosphonato-N-acetylmuramoyl-L-alanyl-D-gamma-glutamyl-L-lysyl-D-alanyl-D-alanine + UMP(2-) <-> UDP-N-acetyl-alpha-D-muramoyl-L-alanyl-gamma-D-glutamyl-L-lysyl-D-alanyl-D-alanine + ditrans,octacis-undecaprenyl phosphate  (intracellular)
   Genes: M3Q_3627

11. UDP-N-acetylmuramoyl-L-alanyl-gamma-D-glutamyl-meso-2,6-diaminopimeloyl-D-alanyl-D-alanine:undecaprenyl-phosphate phospho-N-acetylmuramoyl-pentapeptide-transferase (MNXR36199_i), EC 2.7.8.13
   UDP-N-acetylmuramoyl-L-alanyl-D-glutamyl-6-carboxy-L-lysyl-D-alanyl-D-alanine + ditrans,octacis-undecaprenyl phosphate <-> N-acetylmuramoyl-L-alanyl-D-glutamyl-meso-2,6-diaminopimelyl-D-alanyl-D-alanine-diphosphoundecaprenol + UMP(2-)  (intracellular)
   Genes: M3Q_3627

12. UDP-N-acetyl-D-glucosamine:undecaprenyl-diphospho-N-acetylmuramoyl-L-alanyl-gamma-D-glutamyl-meso-2,6-diaminopimeloyl-D-alanyl-D-alanine 4-beta-N-acetylglucosaminlytransferase (MNXR55985_i), EC 2.4.1.227
   H(+) + N-acetylmuramoyl-L-alanyl-D-glutamyl-meso-2,6-diaminopimelyl-D-alanyl-D-alanine-diphosphoundecaprenyl-N-acetylglucosamine + UDP <-> N-acetylmuramoyl-L-alanyl-D-glutamyl-meso-2,6-diaminopimelyl-D-alanyl-D-alanine-diphosphoundecaprenol + UDP-N-acetyl-alpha-D-glucosamine(2-)  (intracellular)
   Genes: M3Q_73

13. Phosphoenolpyruvate:UDP-N-acetyl-D-glucosamine 1-carboxyvinyl-transferase (MNXR55980_i), EC 2.5.1.7
   UDP-N-acetyl-alpha-D-glucosamine(2-) + phosphoenolpyruvate <-> UDP-N-acetyl-3-O-(1-carboxylatovinyl)-alpha-D-glucosamine + phosphate  (intracellular)
   Genes: M3Q_875

14. UDP-N-acetyl-D-glucosamine:N-acetyl-alpha-D-muramyl(oyl-L-Ala-gamma-D-Glu-L-Lys-D-Ala-D-Ala)-diphosphoundecaprenol 4-beta-N-acetylglucosaminlytransferase (MNXR55984_i), EC 2.4.1.227
   H(+) + undecaprenyldiphosphonato-N-acetyl-(N-acetylglucosaminyl)muramoyl-L-alanyl-gamma-D-glutamyl-L-lysyl-D-alanyl-D-alanine + UDP <-> undecaprenyldiphosphonato-N-acetylmuramoyl-L-alanyl-D-gamma-glutamyl-L-lysyl-D-alanyl-D-alanine + UDP-N-acetyl-alpha-D-glucosamine(2-)  (intracellular)
   Genes: M3Q_73